# ABC transporters - Wolbachia endosymbiont of Drosophila simulans wNo
KEGG pathway wed02010
Organism: Wolbachia endosymbiont of Drosophila simulans wNo (Prokaryotes > Bacteria > Alphaproteobacteria > Wolbachia)
The steps and any description are KEGG's general ones. This genome's genes are matched to them by orthology.
Class: Environmental Information Processing > Membrane transport

[Interactions and regulation (reference wiring, genes placed by orthology)]
  Orthophosphate is linked to the complex of pstB + wNo_05370 [pstA] + wNo_08130 [pstC] + wNo_08950 [pstS] (relation type not given).
  Fe3+ is linked to the complex of wNo_00480 [afuC] + wNo_03800 [afuB] + wNo_02350 [afuA] (relation type not given).
  Lipoprotein is linked to the complex of wNo_04820 [lolD] + lolC (relation type not given).
  Heme is linked to the complex of wNo_08790 [ccmA] + ccmB + ccmC (relation type not given).
  Phospholipid is linked to the complex of wNo_07550 [mlaF] + wNo_07540 [mlaE] + wNo_05810 [mlaC] + wNo_05020 [mlaD] (relation type not given).
  Zinc cation is linked to the complex of wNo_09290 [znuC] + wNo_09840 [znuB] + wNo_09280 [znuA] (relation type not given).
  Biotin is linked to wNo_05710 [bioY] (relation type not given).
  Biotin is linked to wNo_05710 [bioY] (relation type not given).

[Genes]
  wNo_02350: Iron compound ABC transporter, periplasmic iron compound-binding protein [K02012]
  wNo_03800: Iron compound ABC transporter, permease protein, putative [K02011]
  wNo_00480: ABC transporter, ATP-binding protein [K02010; EC 7.2.2.7]
  wNo_05810: Toluene tolerance family protein [K07323]
  wNo_05020: ABC transporter, periplasmic substrate-binding protein [K02067]
  wNo_07540: Putative membrane protein [K02066]
  wNo_07550: ABC transporter, ATP-binding protein [K02065]
  wNo_08950: Phosphate ABC transporter, periplasmic phosphate-binding protein [K02040]
  wNo_08130: binding-protein-dependent transport systems inner membrane component [K02037]
  wNo_05370: Phosphate ABC transporter, permease protein, putative [K02038]
  pstB (wNo_00200): Phosphate ABC transporter, ATP-binding protein [K02036; EC 7.3.2.1]
  wNo_09280: Cation ABC transporter, periplasmic cation-binding protein, putative [K09815]
  wNo_09840: Putative cation ABC transporter [K09816]
  wNo_09290: Putative cation ABC transporter, ATP-binding protein [K09817; EC 7.2.2.20]
  wNo_05710: BioY family protein [K03523]
  lolC (wNo_06300): Lipoprotein releasing system transmembrane protein LolC [K09808]
  wNo_04820: ABC transporter, ATP-binding protein [K09810; EC 7.6.2.-]
  ccmC (wNo_01550): Heme exporter protein CcmC [K02195]
  ccmB (wNo_09690): Heme exporter protein CcmB [K02194]
  wNo_08790: Heme exporter protein CcmA [K02193; EC 7.6.2.5]
  wNo_04500: Type I secretion system ATPase [K12536]
